# Cardiolipin Biosynthesis CL(i-12:0/i-12:0/a-13:0/i-18:0) (SMP0051092, PW052000)

Organism: Homo sapiens
Category: Disease

## Description
Cardiolipin (CL) is an important component of the inner mitochondrial membrane where it constitutes about 20% of the total lipid composition. It is essential for the optimal function of numerous enzymes that are involved in mitochondrial energy metabolism. (Wikipedia) Cardiolipin biosynthesis occurs mainly in the mitochondria, but there also exists an alternative synthesis route for CDP-diacylglycerol that takes place in the endoplasmic reticulum. This second route may supplement this pathway. All membrane-localized enzymes are coloured dark green in the image. First, dihydroxyacetone phosphate (or glycerone phosphate) from glycolysis is used by the cytosolic enzyme glycerol-3-phosphate dehydrogenase [NAD(+)] to synthesize sn-glycerol 3-phosphate. Second, the mitochondrial outer membrane enzyme glycerol-3-phosphate acyltransferase esterifies an acyl-group to the sn-1 position of sn-glycerol 3-phosphate to form 1-acyl-sn-glycerol 3-phosphate (lysophosphatidic acid or LPA). Third, the enzyme 1-acyl-sn-glycerol-3-phosphate acyltransferase converts LPA into phosphatidic acid (PA or 1,2-diacyl-sn-glycerol 3-phosphate) by esterifying an acyl-group to the sn-2 position of the glycerol backbone. PA is then transferred to the inner mitochondrial membrane to continue cardiolipin synthesis. Fourth, magnesium-dependent phosphatidate cytidylyltransferase catalyzes the conversion of PA into CDP-diacylglycerol. Fifth, CDP-diacylglycerol--glycerol-3-phosphate 3-phosphatidyltransferase synthesizes phosphatidylglycerophosphate (PGP). Sixth, phosphatidylglycerophosphatase and protein-tyrosine phosphatase dephosphorylates PGP to form phosphatidylglycerol (PG). Last, cardiolipin synthase catalyzes the synthesis of cardiolipin by transferring a phosphatidyl group from a second CDP-diacylglycerol to PG. It requires a divalent metal cation cofactor. Newly synthesized cardiolipins undergo remodeling, a process carried out by the enzyme tafazzin. A mutated tafazzin gene disrupts this post-synthetic remodeling and causes Barth syndrome (BTHS), an X-linked human disease (PMID: 16973164). BTHS patients seem to lack acyl specificity and consequently, many potential cardiolipin species can exist (PMID: 16226238).

## Reactions
1. NADH + Dihydroxyacetone phosphate + Hydrogen Ion => NAD + Glycerol 3-phosphate; catalyst: Glycerol-3-phosphate dehydrogenase [NAD(+)], cytoplasmic (GPD1)
2. Isododecanoyl-CoA + Glycerol 3-phosphate => Coenzyme A + LPA(i-12:0/0:0); catalyst: Glycerol-3-phosphate acyltransferase 1, mitochondrial (GPAM)
3. LPA(i-12:0/0:0) + Isododecanoyl-CoA => Coenzyme A + PA(i-12:0/i-12:0); catalyst: 1-acyl-sn-glycerol-3-phosphate acyltransferase epsilon (AGPAT5)
4. PA(i-12:0/i-12:0) + Cytidine triphosphate => Pyrophosphate + CDP-DG(i-12:0/i-12:0); catalyst: Phosphatidate cytidylyltransferase 2 (CDS2); EC 2.7.7.41
5. CDP-DG(i-12:0/i-12:0) + Glycerol 3-phosphate => Cytidine monophosphate + PGP(i-12:0/i-12:0); catalyst: CDP-diacylglycerol--glycerol-3-phosphate 3-phosphatidyltransferase, mitochondrial (PGS1); EC 2.7.8.5
6. Water + PGP(i-12:0/i-12:0) => PG(i-12:0/i-12:0) + Phosphate; catalyst: Phosphatidylglycerophosphatase and protein-tyrosine phosphatase 1 (PTPMT1)
7. PG(i-12:0/i-12:0) + CDP-DG(a-13:0/i-18:0) => CL(i-12:0/i-12:0/a-13:0/i-18:0) + Cytidine monophosphate; catalyst: Cardiolipin synthase (CRLS1)

## Linked pathways
Glycolysis via Dihydroxyacetone phosphate

## Proteins
Phosphatidate cytidylyltransferase 2 (CDS2, O95674); Cardiolipin synthase (CRLS1, Q9UJA2); CDP-diacylglycerol--glycerol-3-phosphate 3-phosphatidyltransferase, mitochondrial (PGS1, Q32NB8); Glycerol-3-phosphate acyltransferase 1, mitochondrial (GPAM, Q9HCL2); Glycerol-3-phosphate dehydrogenase [NAD(+)], cytoplasmic (GPD1, P21695); Phosphatidylglycerophosphatase and protein-tyrosine phosphatase 1 (PTPMT1, Q8WUK0); 1-acyl-sn-glycerol-3-phosphate acyltransferase epsilon (AGPAT5, Q9NUQ2)

## Metabolites
CDP-DG(a-13:0/i-18:0); CDP-DG(i-12:0/i-12:0); CL(i-12:0/i-12:0/a-13:0/i-18:0); Coenzyme A; Cytidine monophosphate; Cytidine triphosphate; Dihydroxyacetone phosphate; Glycerol 3-phosphate; Hydrogen Ion; Isododecanoyl-CoA; LPA(i-12:0/0:0); NAD; NADH; PA(i-12:0/i-12:0); PG(i-12:0/i-12:0); PGP(i-12:0/i-12:0); Phosphate; Pyrophosphate; Water

## References
PMID 16678169, PMID 21173190, PMID 22409430, PMID 18238778, PMID 16460752, PMID 24549054, PMID 7772607, PMID 14702039, PMID 17974005